NAD Phosphorylation and Dephosphorylation (SMP0357227)

Organism: Capnocytophaga sputigena ATCC 33612
Category: Metabolite Pathway / Metabolic
Propagated by homology from SMP0002093

Summary:
NAD kinase is required for converting NAD to NADP in various organisms such as groups of archaea, eubacteria and eukaryotes. For example, NAD kinase has shown its important role for the growth in Salmonella enterica and the importance in E.coli. NADP can be converted back to NAD via facilitation of alkaline phosphatase with water (hydroxylation).